# Nitrogen cycle - Marinobacter flavimaris
KEGG pathway mfli01310
Organism: Marinobacter flavimaris (Prokaryotes > Bacteria > other Gammaproteobacteria > Marinobacter)
The steps and any description are KEGG's general ones. This genome's genes are matched to them by orthology.
Only part of this genome's gene assignments is listed here.
Class: Pathway map

This map is essentially the same as map00910 Nitrogen metabolism, but an emphasis here is how chemical compounds are transformed as a biogeochemical cycle and how different microorganisms are involved in specific transformation processes represented by KEGG module M numbers. They include: nitrogen fixation of converting atmospheric nitrogen to ammonia by diazotrophs, such as Rhizobium and Klebsiella, nitrification or oxidation of ammonia to nitrite and nitrate by denitrifying bacteria, such as Nitrosospira, denitrification or reduction of nitrate ultimately to molecular nitrogen by denitrifying bacteria, such as Pseudomonas, dissimilatory nitrate reduction from nitrate to ammonia by many bacteria including Enterobacteria, and annamox or anaerobic ammonium oxidation for conversion of nitrite and ammonium ion directly to molecular nitrogen by certain Planctomycetota. In the nitrogen cycle, eukaryotes are involved only in the energy-consuming assimilatory nitrate reduction. More details of organism groups responsible for each transformation step can be viewed from Taxonomy mapping.

## Dissimilatory nitrate reduction, nitrate => ammonia (module M00530, complete in this genome)
(1) Nitrate => Nitrite. Nitrite + Acceptor + H2O <=> Nitrate + Reduced acceptor (R00798, EC 1.7.99.-). Catalysed by nitrate reductase / nitrite oxidoreductase, beta subunit: narH (ACGK9W_12840); nitrate reductase gamma subunit: narI (ACGK9W_12830). Alternatively: Nitrate + Hydroquinone <=> Nitrite + Quinone + H2O (R09497, EC 1.7.5.1). Catalysed by nitrate reductase / nitrite oxidoreductase, beta subunit: narH; nitrate reductase gamma subunit: narI.
(2) Nitrite => Ammonia. Ammonia + 3 NAD+ + 2 H2O <=> Nitrite + 3 NADH + 3 H+ (R00787, EC 1.7.1.15). Catalysed by nitrite reductase (NADH) large subunit: nirB (ACGK9W_17560); nitrite reductase (NADH) small subunit: nirD (ACGK9W_17555).

## Further reactions
Nitrous oxide => Nitrogen. Nitrogen + 2 Ferricytochrome c + H2O <=> Nitrous oxide + 2 Ferrocytochrome c + 2 H+ (R02804, EC 1.7.2.4). Catalysed by nitrous-oxide reductase: nosZ (ACGK9W_12800).

## Modules complete in this genome
Dissimilatory nitrate reduction, nitrate => ammonia (M00530)
